Lactobacillus plantarum strain SNU.Lp177 (Tjmoutinho/Lactobacillus), a genome-scale metabolic model of Lactiplantibacillus plantarum: subsystems with one or two reactions
The model file names no subsystems; reactions are grouped by the subsystem or pathway that their identifiers have in BiGG, VMH, KEGG or MetaCyc, so a group may be only a fragment of its pathway.

Biosynthesis of siderophore group nonribosomal peptides
- H2O + Isochorismate -> Pyruvate + 2,3-Dihydroxy-2,3-dihydrobenzoate in the cytosol. Isochorismate pyruvate-hydrolase (EC 3.3.2.1), encoded by 1590_._151_._peg_._1959.

Limonene and pinene degradation
- H2O + NAD + trans-2-Methyl-5-isopropylhexa-2,5-dienal <-> NADH + 2 H+ + trans-2-Methyl-5-isopropylhexa-2,5-dienoic acid in the cytosol. trans-2-Methyl-5-isopropylhexa-2,5-dienal dehydrogenase (EC 1.2.1.-), encoded by 1590_._151_._peg_._1536.
- H2O + NAD + cis-2-Methyl-5-isopropylhexa-2,5-dienal <-> NADH + 2 H+ + cis-2-Methyl-5-isopropylhexa-2,5-dienoic acid in the cytosol. cis-2-Methyl-5-isopropylhexa-2,5-dienal dehydrogenase (EC 1.2.1.-), encoded by 1590_._151_._peg_._1536.

S-adenosyl-L-methionine cycle I
- S-Ribosylhomocysteine -> Homocysteine + 4-5-dihydroxy-2-3-pentanedione in the cytosol. S-ribosylhomocysteine lyase (EC 4.4.1.21), encoded by 1590_._151_._peg_._2713.

superpathway of purines degradation in plants
- H2O + H+ + Guanosine <-> NH3 + Xanthosine in the cytosol. Guanosine aminohydrolase (EC 3.5.4.15), encoded by 1590_._151_._peg_._1551.

homospermidine biosynthesis
- Putrescine + Spermidine <-> 1,3-Propanediamine + Homospermidine in the cytosol. Spermidine:putrescine 4-aminobutyltransferase (propane-1,3-diamine-forming) (EC 2.5.1.44, 2.5.1.45), encoded by 1590_._151_._peg_._1775.

(aminomethyl)phosphonate degradation
- H2O + PPi -> 2 Phosphate + H+ in the cytosol. diphosphate phosphohydrolase (EC 3.6.1.1), encoded by 1590_._151_._peg_._2241.

Tropane, piperidine and pyridine alkaloid biosynthesis
- 2 Putrescine <-> NH3 + Homospermidine in the cytosol. Putrescine:putrescine 4-aminobutyltransferase (ammonia-forming) (EC 2.5.1.44), encoded by 1590_._151_._peg_._1775.

Ascorbate and aldarate metabolism
- D-Mucic acid -> H2O + 5-Dehydro-4-deoxy-D-glucarate in the cytosol. galactarate hydro-lyase (5-dehydro-4-deoxy-D-glucarate-forming) (EC 4.2.1.42), encoded by 1590_._151_._peg_._310.
- Phosphate + H+ + GDP-L-galactose <-> GDP + L-Galactose 1-phosphate in the cytosol. rxn07493 (EC 2.7.7.-, 2.7.7.69), encoded by 1590_._151_._peg_._2274.

2-deoxy-D-glucose 6-phosphate degradation
- NAD + 2-Deoxy-D-gluconate <-> NADH + H+ + 3-Dehydro-2-deoxy-D-gluconate in the cytosol. 2-deoxy-D-gluconate 3-dehydrogenase (EC 1.1.1.125), encoded by 1590_._151_._peg_._781.

Inositol phosphate metabolism
- H2O + Inositol 1-phosphate -> Phosphate + L-Inositol in the cytosol. 1D-myo-Inositol 1-phosphate phosphohydrolase (EC 3.1.3.25), encoded by 1590_._151_._peg_._554.
- H2O + Inositol 4-phosphate -> Phosphate + L-Inositol in the cytosol. 1D-myo-Inositol 4-phosphate phosphohydrolase (EC 3.1.3.25), encoded by 1590_._151_._peg_._554.

pyruvate fermentation to opines
- H2O + NAD + beta-Alanopine <-> NADH + Pyruvate + H+ + beta-Alanine in the cytosol. N-(D-1-carboxyethyl)-beta-alanine:NAD+ oxidoreductase (beta-alanine-forming) (EC 1.5.1.26), encoded by 1590_._151_._peg_._2270 or 1590_._151_._peg_._2459.

2-O-alpha-mannosyl-D-glycerate degradation
- H2O + 2(alpha-D-Mannosyl-6-phosphate)-D-glycerate <-> H+ + Glycerate + D-mannose-6-phosphate in the cytosol. 2-O-(6-phospho-alpha-D-mannosyl)-D-glycerate 6-phosphomannohydrolase (EC 3.2.1.170), encoded by 1590_._151_._peg_._796.

L-proline biosynthesis II (from arginine)
- H2O + 2 H+ + Citrulline <-> CO2 + NH3 + Ornithine in the cytosol. L-Citrulline N5-carbamoyldihydrolase (EC 3.5.1.20), encoded by 1590_._151_._peg_._1535 or 1590_._151_._peg_._3123 or 1590_._151_._peg_._463 or 1590_._151_._peg_._811.

poly(ribitol phosphate) wall teichoic acid biosynthesis I (B. subtilis)
- UDP-N-acetyl-D-mannosamine + Undecaprenyl diphospho N-acetyl-glucosamine <-> UDP + N-Acetyl-beta-D-mannosaminyl-1,4-N-acetyl-D- glucosaminyldiphosphoundecaprenol in the cytosol. UDP-N-acetyl-D-mannosamine:N-acetyl-beta-D-glucosaminyldiphosphoundecaprenol beta-1,4-N-acetylmannosaminyltransferase (EC 2.4.1.187), encoded by 1590_._151_._peg_._1009.

fructan biosynthesis
- 2 Sucrose <-> D-Glucose + 1F-beta-D-Fructosylsucrose in the cytosol. sucrose:sucrose 1'-beta-D-fructosyltransferase (EC 2.4.1.99), encoded by 1590_._151_._peg_._1008 or 1590_._151_._peg_._1687.

glycerol degradation I
- Glycerol [cytosol] <-> Glycerol [extracellular]. glycerol transport in/out via diffusion reversible, encoded by 1590_._151_._peg_._1282 or 1590_._151_._peg_._2154 or 1590_._151_._peg_._2155 or 1590_._151_._peg_._3083 or 1590_._151_._peg_._327.

citrate lyase activation
- ATP + Dephospho-CoA <-> Adenine + 2'-(5''-triphosphoribosyl)-3'-dephospho-CoA in the cytosol. ATP:3'-dephospho-CoA 5-triphosphoribosyltransferase (EC 2.4.2.52, 2.7.8.25), encoded by 1590_._151_._peg_._2452.

Clavulanic acid biosynthesis
- L-Arginine + Glyceraldehyde3-phosphate <-> Phosphate + H+ + L-N2-(2-Carboxyethyl)arginine in the cytosol. rxn03762 (EC 2.5.1.66), encoded by 1590_._151_._peg_._1483 or 1590_._151_._peg_._2442.

Synthesis and degradation of ketone bodies
- H2O + Acetyl-CoA + Acetoacetyl-CoA -> CoA + H+ + HMG-CoA in the cytosol. acetyl-CoA:acetoacetyl-CoA C-acetyltransferase (thioester-hydrolysing, carboxymethyl-forming) (EC 2.3.3.10, 4.1.3.5), encoded by 1590_._151_._peg_._617.

Arachidonic acid metabolism
- 2 GSH + 15(S)-HPETE <-> H2O + Oxidized glutathione + 15(S)-HETE in the cytosol. Glutathione: 15-HPETE oxidoreductase (EC 1.11.1.9), encoded by 1590_._151_._peg_._1149.
- 2 GSH + 5(S)-HPETE <-> H2O + Oxidized glutathione + 5-HETE in the cytosol. Glutathione: 5-HPETE oxidoreductase (EC 1.11.1.9), encoded by 1590_._151_._peg_._1149.

Ether lipid metabolism
- CMP + 2 H+ + Plasmenylethanolamine <-> CDPethanolamine + 1-Alkenyl-2-acylglycerol in the cytosol. rxn07261 (EC 2.7.8.1), encoded by 1590_._151_._peg_._512.
- CDPethanolamine + 1-Alkyl-2-acylglycerol <-> CMP + 2 H+ + 1-Alkyl-2-acylglycerophosphoethanolamine in the cytosol. CDPethanolamine:1-alkyl-2-acylglycerol ethanolaminephosphotransferase (EC 2.7.8.1), encoded by 1590_._151_._peg_._512.

Lipoic acid metabolism
- ATP + Lipoate <-> PPi + Lipoyl-AMP in the cytosol. ATP:lipoate adenylyltransferase (EC 2.7.7.63), encoded by 1590_._151_._peg_._1650 or 1590_._151_._peg_._1781.

succinoglycan biosynthesis
- UDP-galactose + Undecaprenylphosphate <-> UMP + alpha-D-Galactosyl-diphosphoundecaprenol in the cytosol. UDP galactose:undecaprenyl-phosphate galactose phosphotransferase (EC 2.7.8.6), encoded by 1590_._151_._peg_._1055 or 1590_._151_._peg_._279 or 1590_._151_._peg_._588.

Polycyclic aromatic hydrocarbon degradation
- H2O + NAD + 1-Hydroxy-2-naphthaldehyde <-> NADH + 2 H+ + 1-Hydroxy-2-naphthoate in the cytosol. rxn03921 (EC 1.2.1.-), encoded by 1590_._151_._peg_._1536.
- H2O + NAD + o-Formylbenzoic acid <-> NADH + 2 H+ + Phthalate in the cytosol. 2-formylbenzoate:NAD+ oxidoreductase (EC 1.2.1.78), encoded by 1590_._151_._peg_._1536.

Chloroalkane and chloroalkene degradation
- NAD + trans-3-Chloro-2-propene-1-ol <-> NADH + H+ + 3-Chloroallyl aldehyde in the cytosol. trans-3-Chloro-2-propene-1-ol:NAD+ oxidoreductase (EC 1.1.1.1), encoded by 1590_._151_._peg_._1239 or 1590_._151_._peg_._1954 or 1590_._151_._peg_._2473 or 1590_._151_._peg_._65 or 1590_._151_._peg_._849.
- NAD + cis-3-Chloro-2-propene-1-ol <-> NADH + H+ + cis-3-Chloroallyl aldehyde in the cytosol. cis-3-Chloro-2-propene-1-ol:NAD+ oxidoreductase (EC 1.1.1.1), encoded by 1590_._151_._peg_._1239 or 1590_._151_._peg_._1954 or 1590_._151_._peg_._2473 or 1590_._151_._peg_._65 or 1590_._151_._peg_._849.

Flavone and flavonol biosynthesis
- S-Adenosyl-L-methionine + Apigenin <-> S-Adenosyl-homocysteine + H+ + Acacetin in the cytosol. S-Adenosyl-L-methionine:5,7,4'-trihydroxyflavone 4'-O-methyltransferase (EC 2.1.1.75), encoded by 1590_._151_._peg_._2820 or 1590_._151_._peg_._3163.

Butanoate metabolism
- ACTN <-> (S)-Acetoin in the cytosol. (R)-Acetoin racemase (EC 5.1.2.4), encoded by 1590_._151_._peg_._1991.

rubber biosynthesis
- Isopentenyldiphosphate + Farnesyldiphosphate -> PPi + H+ + trans,trans,cis-Geranylgeranyl diphosphate in the cytosol. Farnesyl diphosphate:Isopentenyl diphosphate farnesyl cistransferase (EC 2.5.1.-), encoded by 1590_._151_._peg_._633.

Nitrogen metabolism
- H2O + NADP + Nitrite <-> NADPH + H+ + Nitrate in the cytosol. nitrite:NADP+ oxidoreductase (EC 1.7.1.2, 1.7.1.3), encoded by 1590_._151_._peg_._202.

sophoraflavanone G biosynthesis
- DMAPP + Leachianone G <-> PPi + H+ + Sophoraflavanone G in the cytosol. dimethylallyl-diphosphate:leachianone-G 2''-dimethylallyltransferase (EC 2.5.1.71), encoded by 1590_._151_._peg_._2034.

galactitol degradation
- NAD + Galactitol 1-phosphate <-> NADH + L-Tagatose 6-phosphate in the cytosol. galactitol-1-phosphate:NAD+ oxidoreductase (EC 1.1.1.251), encoded by 1590_._151_._peg_._820.

Fatty Acid Degradation
- NAD + 1-Alcohol <-> NADH + H+ + RCHO in the cytosol. primary_alcohol:NAD+ oxidoreductase (EC 1.1.1.1, 1.1.1.71), encoded by 1590_._151_._peg_._1239 or 1590_._151_._peg_._1954 or 1590_._151_._peg_._2473 or 1590_._151_._peg_._65 or 1590_._151_._peg_._849.
- 2 Acetyl-CoA -> CoA + Acetoacetyl-CoA in the cytosol. Acetyl-CoA:acetyl-CoA C-acetyltransferase (EC 2.3.1.9), no gene assigned.

heterolactic fermentation
- NAD + 6-Phospho-D-gluconate <-> NADH + CO2 + D-Ribulose5-phosphate in the cytosol. rxn11040 (EC 1.1.1.343, 1.1.1.44), encoded by 1590_._151_._peg_._2066 or 1590_._151_._peg_._261.

ATP biosynthesis
- ADP [cytosol] + Phosphate [cytosol] + 4 H+ [extracellular] <-> H2O [cytosol] + ATP [cytosol] + 3 H+ [cytosol]. F(1)-ATPase (EC 3.6.3.14, 7.1.2.2), encoded by 1590_._151_._peg_._2443 and 1590_._151_._peg_._2444 and 1590_._151_._peg_._2445 and 1590_._151_._peg_._2446.

D-Alanine metabolism
- L-Alanine <-> D-Alanine in the cytosol. alanine racemase (EC 5.1.1.1), encoded by 1590_._151_._peg_._1494 or 1590_._151_._peg_._2081.
- ATP + 2 D-Alanine -> ADP + Phosphate + H+ + Ala-Ala in the cytosol. D-AlanineD-Alanine ligase (ADP-forming) (EC 6.3.2.4), no gene assigned.

Citrate cycle (TCA cycle)
- L-Malate <-> H2O + Fumarate in the cytosol. (S)-malate hydro-lyase (fumarate-forming) (EC 4.2.1.2), encoded by 1590_._151_._peg_._410.

Lipopolysaccharide biosynthesis
- CTP + KDO -> PPi + H+ + CMP-KDO in the cytosol. CTP:3-deoxy-D-manno-octulosonate cytidylyltransferase (EC 2.7.7.38), encoded by 1590_._151_._peg_._634.

superpathway of methylglyoxal degradation
- D-Lactate + Ubiquinone-8 -> Pyruvate + Ubiquinol-8 in the cytosol. D-lactate dehydrogenase (EC 1.1.-.-, 1.1.2.4, 1.1.5.-), encoded by 1590_._151_._peg_._2620 or 1590_._151_._peg_._627.

aerobic respiration I (cytochrome c)
- NADH + H+ + Ubiquinone-8 -> NAD + Ubiquinol-8 in the cytosol. dihydronicotinamide adenine dinucleotide-coenzyme Q reductase (EC 1.6.5.2, 1.6.5.3, 1.6.5.9), encoded by 1590_._151_._peg_._1222.

dibenzothiophene desulfurization
- H2O + 2'-Hydroxybiphenyl-2-sulfinate <-> Sulfite + 2-Biphenylol in the cytosol. 2'-hydroxybiphenyl-2-sulfinate sulfohydrolase (EC 3.13.1.3), encoded by 1590_._151_._peg_._3013 or 1590_._151_._peg_._3017 or 1590_._151_._peg_._3031.

lactose degradation II
- H2O + 3-Ketolactose <-> beta-D-Glucose + 3-Keto-beta-D-galactose in the cytosol. 3-Ketolactose galactohydrolase (EC 3.2.1.23), encoded by 1590_._151_._peg_._1377.

Carotenoid biosynthesis
- Violaxanthin <-> Neoxanthin in the cytosol. violaxanthin-neoxanthin isomerase (epoxide-opening) (EC 5.3.99.9), encoded by 1590_._151_._peg_._3159 or 1590_._151_._peg_._921.
- 9'-cis-Neoxanthin <-> 9-cis-Violaxanthin in the cytosol. violaxanthin-neoxanthin isomerase (epoxide-opening) (EC 5.3.99.9), encoded by 1590_._151_._peg_._3159 or 1590_._151_._peg_._921.

Cyanoamino acid metabolism
- (Z)-Phenylacetaldehyde oxime <-> H2O + Benzyl cyanide in the cytosol. (Z)-phenylacetaldehyde-oxime hydro-lyase (EC 4.99.1.7), encoded by 1590_._151_._peg_._1494.

ophiobolin F biosynthesis
- Isopentenyldiphosphate + Geranylgeranyl diphosphate -> PPi + H+ + pendp in the cytosol. geranylgeranyl-diphosphate:isopentenyl-diphosphate transtransferase (EC 2.5.1.81), encoded by (1590_._151_._peg_._2970 or 1590_._151_._peg_._393) or 1590_._151_._peg_._2969.

Metabolism of xenobiotics by cytochrome P450
- NADH + H+ + Chloral hydrate <-> H2O + NAD + Trichloroethanol in the cytosol. Trichloroethanol:NAD+ oxidoreductase (EC 1.1.1.1), encoded by 1590_._151_._peg_._1239 or 1590_._151_._peg_._1954 or 1590_._151_._peg_._2473 or 1590_._151_._peg_._65 or 1590_._151_._peg_._849.

Glycosphingolipid biosynthesis - ganglio series
- CMP-N-acetylneuraminate + GM3 <-> CMP + H+ + GD3 in the cytosol. CMP-N-acetylneuraminate:alpha-N-acetylneuraminyl-2,3-beta-D-galactoside alpha-2,8-N-acetylneuraminyltransferase (EC 2.4.99.8), encoded by 1590_._151_._peg_._2009.
- H2O + GM1 <-> Galactose + GM2 in the cytosol. D-Galactosyl-N-acetyl-D-galactosaminyl-(N-acetylneuraminyl)-D- galactosyl-D-glucosylceramide galactohydrolase (EC 3.2.1.23), encoded by 1590_._151_._peg_._1377.

Benzoate degradation
- H+ + 4-Carboxymuconolactone -> CO2 + 3-oxoadipate-enol-lactone in the cytosol. 4-Carboxymuconolactone carboxy-lyase (EC 4.1.1.44), encoded by 1590_._151_._peg_._1918 or 1590_._151_._peg_._46.
- H2O + NADP + CO2 + Quinol -> NADPH + O2 + 2 H+ + 4-Hydroxybenzoate in the cytosol. 4-hydroxybenzoate,NADPH:oxygen oxidoreductase (1-hydroxylating, decarboxylating) (EC 1.14.13.64), no gene assigned.

L-methionine salvage from L-homocysteine
- Homocysteine + S-Methyl-L-methionine <-> 2 L-Methionine + H+ in the cytosol. S-methylmethionine homocysteine transmethylase (EC 2.1.1.10), encoded by 1590_._151_._peg_._735.

Zeatin biosynthesis
- ATP + DMAPP <-> PPi + H+ + Isopentenyl-ATP in the cytosol. 2-Isopentenyl-diphosphate:ATP delta2-isopentenyltransferase (EC 2.5.1.-, 2.5.1.112), encoded by 1590_._151_._peg_._222.
- ADP + DMAPP <-> PPi + H+ + Isopentenyl-ADP in the cytosol. 2-Isopentenyl-diphosphate:ADP delta2-isopentenyltransferase (EC 2.5.1.-, 2.5.1.112), encoded by 1590_._151_._peg_._222.

L-lysine biosynthesis V
- NADPH + H+ + N2-Acetyl-L-aminoadipyl-delta-phosphate -> NADP + Phosphate + N2-Acetyl-L-aminoadipate semialdehyde in the cytosol. rxn04658 (EC 1.2.1.-), encoded by 1590_._151_._peg_._1536.

Sesquiterpenoid and triterpenoid biosynthesis
- Farnesyldiphosphate <-> PPi + H+ + alpha-Farnesene in the cytosol. (2E,6E)-farnesyl-diphosphate lyase [(3E,6E)-alpha-farnesene-forming] (EC 4.2.3.46), encoded by 1590_._151_._peg_._647.

Drug metabolism - other enzymes
- PRPP + 5-FU <-> PPi + 5-Fluorouridine monophosphate in the cytosol. 5-fluorouridine monophosphate:diphosphate phospho-alpha-D-ribosyl-transferase (EC 2.4.2.10), encoded by 1590_._151_._peg_._1641.
- H2O + H+ + 5'-Deoxy-5-fluorocytidine <-> NH3 + Doxifluridine in the cytosol. 5'-deoxy-5-fluorocytidine aminohydrolase (EC 3.5.4.5), encoded by 1590_._151_._peg_._2012.

Styrene degradation
- H2O + Acrylamide -> NH3 + Acrylate in the cytosol. AMID5 (EC 3.5.1.4), encoded by 1590_._151_._peg_._1433.

C5-Branched dibasic acid metabolism
- CO2 + 2-Oxobutyrate <-> H+ + Methyloxaloacetate in the cytosol. methyloxaloacetate carboxy-lyase (2-oxobutanoate-forming) (EC 4.1.1.3), encoded by 1590_._151_._peg_._2787.

Tyrosine metabolism
- O2 + 2 p-hydroxyphenylpyruvate <-> 2 CO2 + 2 4-Hydroxyphenylacetate in the cytosol. 4-Hydroxyphenylpyruvate:oxygen oxidoreductase (decarboxylating) (EC 1.2.3.13), encoded by 1590_._151_._peg_._1771 or 1590_._151_._peg_._2639 or 1590_._151_._peg_._2642.
- NAD + 3,4-Dihydroxyphenylethyleneglycol <-> NADH + H+ + 3,4-Dihydroxymandelaldehyde in the cytosol. 3,4-Dihydroxyphenylethyleneglycol:NAD+ oxidoreductase (EC 1.1.1.1), encoded by 1590_._151_._peg_._1239 or 1590_._151_._peg_._1954 or 1590_._151_._peg_._2473 or 1590_._151_._peg_._65 or 1590_._151_._peg_._849.

sedoheptulose bisphosphate bypass
- ATP + Sedoheptulose7-phosphate <-> ADP + H+ + Sedoheptulose 1,7-bisphosphate in the cytosol. ATP:Sedoheptulose 7-phosphate 1-phosphotransferase (EC 2.7.1.11), encoded by 1590_._151_._peg_._2295 or (1590_._151_._peg_._1735 or 1590_._151_._peg_._758).

pentose phosphate pathway (oxidative branch) I
- NADP + D-glucose-6-phosphate <-> NADPH + H+ + 6-phospho-D-glucono-1-5-lactone in the cytosol. D-glucose-6-phosphate:NADP+ 1-oxidoreductase (EC 1.1.1.363, 1.1.1.49), encoded by 1590_._151_._peg_._1606.

superpathway of pentose and pentitol degradation
- D-Arabinonate <-> H2O + 2-Dehydro-3-deoxy-D-xylonate in the cytosol. D-Arabinonate hydro-lyase (EC 4.2.1.5), encoded by 1590_._151_._peg_._3056.

superpathway of ergosterol biosynthesis I
- NADP + 2 PPi + H+ + Supraene -> NADPH + 2 Farnesyldiphosphate in the cytosol. Squalene synthase (EC 2.5.1.21), no gene assigned.

L-leucine degradation I
- NAD + CoA + 4MOP -> NADH + CO2 + Isovaleryl-CoA in the cytosol. 4-methyl-2-oxopentanoate:NAD+ oxidoreductase (CoA-mehtylpropanoylating) (EC 1.2.1.25), no gene assigned.

L-isoleucine degradation I
- NAD + CoA + 3MOP -> NADH + CO2 + 2-Methylbutyryl-CoA in the cytosol. (S)-3-methyl-2-oxopentanoate:NAD+ 2-oxidoreductase (CoA-methylbutanoylating) (EC 1.2.1.-, 1.2.1.25), no gene assigned.

enterobacterial common antigen biosynthesis
- UDP-N-acetylglucosamine + Undecaprenylphosphate -> UMP + Undecaprenyl diphospho N-acetyl-glucosamine in the cytosol. UDP-N-acetyl-D-glucosamine:undecaprenyl-phosphate N-acetyl-D-glucosamine phosphotransferase (EC 2.7.8.33), no gene assigned.